Polyprenyl Metabolism in an organism or community that the file does not name
Subsystem of SRR9205541.asm1 (Gibbons-Lab/2021_microbiome_course_data), a genome-scale metabolic model of an organism or community that the file does not name. It holds 8 reactions and 4 genes.
The model file names no subsystems; reactions are grouped by the subsystem or pathway that their identifiers have in BiGG, VMH, KEGG or MetaCyc, so a group may be only a fragment of its pathway.

1. HMEDS
   2-C-methyl-D-erythritol 2,4-cyclodiphosphate + 2 Reduced ferredoxin -> 2 Oxidized ferredoxin + H2O + Hmbpp c  (cytosol)
   Genes: k141_60_46

2. HMEDR
   2 H+ + Hmbpp c + NADH -> H2O + Isopentenyl diphosphate + NAD+  (cytosol)
   Genes: k141_33_42

3. DCPDPS
   Farnesyl diphosphate + 7 Isopentenyl diphosphate -> (E,E,E,E,E,E,E,Z,Z) Decaprenyl diphosphate + 7 Diphosphate  (cytosol)

4. UDPDPS2
   (E,E,E,E,E,E,E,Z,Z) Decaprenyl diphosphate + Isopentenyl diphosphate + H+ -> Diphosphate + Undecaprenyl diphosphate  (cytosol)
   Genes: k141_52_16

5. Decaprenyl synthase (DPPS), EC 2.5.1.91
   Farnesyl diphosphate + 7 Isopentenyl diphosphate -> All trans Decaprenyl diphosphate + 7 Diphosphate  (cytosol)
   Genes: k141_30_108 or k141_52_16

6. Undecaprenyl-diphosphate synthase (UDPDPS)
   All trans Decaprenyl diphosphate + Isopentenyl diphosphate + H+ -> Diphosphate + Undecaprenyl diphosphate  (cytosol)
   Genes: k141_52_16

7. IPDPUDCT
   Geranylgeranyl diphosphate + 7 Isopentenyl diphosphate + H+ -> 7 Diphosphate + Undecaprenyl diphosphate  (cytosol)
   Genes: k141_52_16

8. 2C-methyl-D-erythritol 2,4 cyclodiphosphate dehydratase (MECDPDH)
   2-C-methyl-D-erythritol 2,4-cyclodiphosphate + H+ -> 1-hydroxy-2-methyl-2-(E)-butenyl 4-diphosphate + H2O  (cytosol)
   Genes: k141_60_46

Genes: k141_30_108, k141_52_16, k141_33_42, k141_60_46